superpathway of chorismate metabolism in Bacteroides faecichinchillae
Subsystem of 871325.0 (lanl/friendlyNets), a genome-scale metabolic model of Bacteroides faecichinchillae. It holds 4 reactions and 3 genes.
The model file names no subsystems; reactions are grouped by the subsystem or pathway that their identifiers have in BiGG, VMH, KEGG or MetaCyc, so a group may be only a fragment of its pathway.

1. 1,4-dihydroxy-2-naphthoate octaprenyltransferase, EC 2.5.1.74
   1-4-Dihydroxy-2-naphthoate + Farnesylfarnesylgeraniol -> 2-Demethylmenaquinol 8 + CO2 + PPi  (cytosol)
   Genes: SHF05649.1

2. S-adenosylmethione:2-demthylmenaquinole methyltransferase (menaquinone 8), EC 2.1.1.163
   S-Adenosyl-L-methionine + 2-Demethylmenaquinol 8 <-> S-Adenosyl-homocysteine + H+ + Menaquinol 8  (cytosol)
   Genes: SHE94318.1

3. GTP 7,8-8,9-dihydrolase, EC 3.5.4.16
   H2O + GTP -> Formate + H+ + 7,8-Dihydroneopterin 3'-triphosphate  (cytosol)
   Genes: SHF32438.1

4. 5-demethylubiquinone-8 methyltransferase, EC 2.1.1.64
   S-Adenosyl-L-methionine + 2-Octaprenyl-3-methyl-5-hydroxy-6-methoxy-1,4-benzoquinone -> S-Adenosyl-homocysteine + H+ + Ubiquinol-8  (cytosol)

Genes: SHF05649.1, SHF32438.1, SHE94318.1